SRR9220211.asm1 (Gibbons-Lab/2021_microbiome_course_data): Sterol Biosynthesis
Organism: an organism or community that the file does not name
7 reactions and 4 genes.
The model file names no subsystems; reactions are grouped by the subsystem or pathway that their identifiers have in BiGG, VMH, KEGG or MetaCyc, so a group may be only a fragment of its pathway.

1. Hydroxymethylglutaryl CoA reductase (HMGCOAR), EC 1.1.1.34
   CoA + R Mevalonate + 2 NADP+ <=> 2 H+ + Hydroxymethylglutaryl CoA + 2 NADPH  (cytosol)
   Genes: k141_207_120

2. Mevalonate kinase  atp (MEVK1), EC 2.7.1.36
   ATP + R Mevalonate => R 5 Phosphomevalonate + ADP + H+  (cytosol)
   Genes: k141_104_3 or k141_104_5

3. Phosphomevalonate kinase (PMEVK), EC 2.7.4.2
   R 5 Phosphomevalonate + ATP => R 5 Diphosphomevalonate + ADP  (cytosol)
   Genes: k141_104_5

4. Diphosphomevalonate decarboxylase (DPMVD), EC 4.1.1.33
   R 5 Diphosphomevalonate + ATP => ADP + CO2 + Isopentenyl diphosphate + Phosphate  (cytosol)
   Genes: k141_104_4

5. Mevalonate kinase  ctp (MEVK2), EC 2.7.1.36
   CTP + R Mevalonate => R 5 Phosphomevalonate + CDP + H+  (cytosol)
   Genes: k141_104_3

6. Mevalonate kinase  gtp (MEVK3), EC 2.7.1.36
   GTP + R Mevalonate => R 5 Phosphomevalonate + GDP + H+  (cytosol)
   Genes: k141_104_3

7. Mevalonate kinase  utp (MEVK4), EC 2.7.1.36
   R Mevalonate + UTP => R 5 Phosphomevalonate + H+ + UDP  (cytosol)
   Genes: k141_104_3